A KEGG organism pathway
Organism: Escherichia coli O157:H7 EC4115 (EHEC) (Prokaryotes > Bacteria > Enterobacteria > Escherichia) (part 2 of 2)
Derived from the reference map by orthology, which does not show that the pathway is active here.

[Further reactions]
* L-Glutamate <=> L-Glutamine. 2 L-Glutamate + NADP+ <=> L-Glutamine + 2-Oxoglutarate + NADPH + H+ (R00114, EC 1.4.1.13). Catalysed by glutamate synthase (NADPH) large chain: gltB; glutamate synthase (NADPH) small chain: gltD.
* 2-Oxoglutarate <=> Succinyl-CoA. 2-Oxoglutarate + CoA + NAD+ <=> Succinyl-CoA + CO2 + NADH + H+ (R08549, EC 1.2.1.105). Catalysed by 2-oxoglutarate dehydrogenase E1 component: sucA (ECH74115_0818); dihydrolipoyl dehydrogenase: lpdA; 2-oxoglutarate dehydrogenase E2 component (dihydrolipoamide succinyltransferase): sucB (ECH74115_0819).
* L-Glutamate <=> 4-Aminobutanoate. L-Glutamate <=> 4-Aminobutanoate + CO2 (R00261, EC 4.1.1.15). Catalysed by glutamate decarboxylase: gadA (ECH74115_2106), gadB (ECH74115_4879).
* 4-Aminobutanoate <=> Succinate semialdehyde. 4-Aminobutanoate + 2-Oxoglutarate <=> Succinate semialdehyde + L-Glutamate (R01648, EC 2.6.1.19). Catalysed by 4-aminobutyrate aminotransferase: gabT1 (ECH74115_1944); 4-aminobutyrate aminotransferase / (S)-3-amino-2-methylpropionate transaminase / 5-aminovalerate transaminase: gabT2.
* L-Glutamate <=> L-Glutamyl-tRNA(Glu). tRNA(Glu) + L-Glutamate + ATP <=> L-Glutamyl-tRNA(Glu) + Diphosphate + AMP (R05578, EC 6.1.1.17). Catalysed by glutamyl-tRNA synthetase: gltX (ECH74115_3632).
* L-Glutamyl-tRNA(Glu) <=> (S)-4-Amino-5-oxopentanoate. L-Glutamyl-tRNA(Glu) + NADPH + H+ <=> (S)-4-Amino-5-oxopentanoate + tRNA(Glu) + NADP+ (R04109, EC 1.2.1.70). Catalysed by glutamyl-tRNA reductase: hemA (ECH74115_1691).
* (S)-4-Amino-5-oxopentanoate <=> 5-Aminolevulinate. 5-Aminolevulinate <=> (S)-4-Amino-5-oxopentanoate (R02272, EC 5.4.3.8). Catalysed by glutamate-1-semialdehyde 2,1-aminomutase: hemL (ECH74115_0164).
* 5-Aminolevulinate <=> Porphobilinogen. 2 5-Aminolevulinate <=> Porphobilinogen + 2 H2O (R00036, EC 4.2.1.24). Catalysed by porphobilinogen synthase: hemB (ECH74115_0444).
* Porphobilinogen <=> Hydroxymethylbilane. 4 Porphobilinogen + H2O <=> Hydroxymethylbilane + 4 Ammonia (R00084, EC 2.5.1.61). Catalysed by hydroxymethylbilane synthase: hemC (ECH74115_5243).
* Hydroxymethylbilane <=> Uroporphyrinogen III. Hydroxymethylbilane <=> Uroporphyrinogen III + H2O (R03165, EC 4.2.1.75). Catalysed by uroporphyrinogen-III synthase: hemD (ECH74115_5242).
* Uroporphyrinogen III <=> Precorrin 2. 2 S-Adenosyl-L-methionine + Uroporphyrinogen III <=> 2 S-Adenosyl-L-homocysteine + Precorrin 2 (R03194, EC 2.1.1.107). Catalysed by uroporphyrin-III C-methyltransferase / precorrin-2 dehydrogenase / sirohydrochlorin ferrochelatase: cysG (ECH74115_4679); uroporphyrin-III C-methyltransferase: ECH74115_5241.
* Precorrin 2 <=> Sirohydrochlorin. Precorrin 2 + NAD+ <=> Sirohydrochlorin + NADH + H+ (R03947, EC 1.3.1.76). Catalysed by uroporphyrin-III C-methyltransferase / precorrin-2 dehydrogenase / sirohydrochlorin ferrochelatase: cysG.
* Isocitrate <=> Glyoxylate. Isocitrate <=> Succinate + Glyoxylate (R00479, EC 4.1.3.1). Catalysed by isocitrate/methylisocitrate lyase: aceA.
* 3-Phospho-D-glycerate <=> 3-Phosphonooxypyruvate. 3-Phospho-D-glycerate + NAD+ <=> 3-Phosphonooxypyruvate + NADH + H+ (R01513, EC 1.1.1.95). Catalysed by D-3-phosphoglycerate dehydrogenase / 2-oxoglutarate reductase: serA (ECH74115_4208).
* Glycerone phosphate <=> Methylglyoxal. Glycerone phosphate <=> Methylglyoxal + Orthophosphate (R01016, EC 4.2.3.3). Catalysed by methylglyoxal synthase: mgsA (ECH74115_1127).
* D-Ribose 5-phosphate <=> 5-Phospho-alpha-D-ribose 1-diphosphate. ATP + D-Ribose 5-phosphate <=> AMP + 5-Phospho-alpha-D-ribose 1-diphosphate (R01049, EC 2.7.6.1). Catalysed by ribose-phosphate pyrophosphokinase: prs (ECH74115_1688).
* L-Serine <=> O-Acetyl-L-serine. L-Serine + Acetyl-CoA <=> O-Acetyl-L-serine + CoA (R00586, EC 2.3.1.30). Catalysed by serine O-acetyltransferase: cysE (ECH74115_4980).
* Hydrogen sulfide + O-Acetyl-L-serine <=> Acetate + L-Cysteine. O-Acetyl-L-serine + Hydrogen sulfide <=> L-Cysteine + Acetate (R00897, EC 2.5.1.47). Catalysed by cysteine synthase: cysK (ECH74115_3645).
* L-Serine <=> 5,10-Methylenetetrahydromethanopterin. L-Serine + 5,6,7,8-Tetrahydromethanopterin <=> 5,10-Methylenetetrahydromethanopterin + Glycine + H2O (R09099, EC 2.1.2.1). Catalysed by glycine hydroxymethyltransferase: glyA.
* 2-Phospho-D-glycerate <=> 3-Phospho-D-glycerate (R01518, EC 5.4.2.11, 5.4.2.12). Catalysed by 2,3-bisphosphoglycerate-dependent phosphoglycerate mutase: gpmA (ECH74115_0857); 2,3-bisphosphoglycerate-independent phosphoglycerate mutase: gpmI (ECH74115_4985); 2,3-bisphosphoglycerate-dependent phosphoglycerate mutase: ECH74115_5911.
* alpha-D-Glucose 6-phosphate <=> beta-D-Fructose 6-phosphate (R02740, EC 5.3.1.9). Catalysed by glucose-6-phosphate isomerase: pgi.
* 4-Maleylacetoacetate <=> 4-Fumarylacetoacetate (R03181, EC 5.2.1.2). Catalysed by maleylacetoacetate isomerase: maiA (ECH74115_3268).
* 2,5-Dihydroxybenzoate <=> Maleylpyruvate. 2,5-Dihydroxybenzoate + Oxygen <=> Maleylpyruvate (R02656, EC 1.13.11.4). Catalysed by gentisate 1,2-dioxygenase: gtdA (ECH74115_3270).
* 3-Fumarylpyruvate <=> Fumarate + Pyruvate. 3-Fumarylpyruvate + H2O <=> Fumarate + Pyruvate (R01085, EC 3.7.1.20). Catalysed by fumarylpyruvate hydrolase: ECH74115_3269.
* 4-Hydroxybenzoate <=> Phenol. 4-Hydroxybenzoate <=> Phenol + CO2 (R01238, EC 4.1.1.61). Catalysed by vanillate/4-hydroxybenzoate decarboxylase subunit C: kpdC (ECH74115_3989); flavin prenyltransferase: ubiX (ECH74115_3451), kpdB (ECH74115_3990); vanillate/4-hydroxybenzoate decarboxylase subunit D: kpdD (ECH74115_3988).
* Formate <=> CO2. Formate + NAD+ <=> H+ + CO2 + NADH (R00519, EC 1.17.1.9). Catalysed by formate dehydrogenase iron-sulfur subunit: fdoH (ECH74115_5343); formate dehydrogenase subunit gamma: fdoI (ECH74115_5342).
* 3-Hydroxybenzoate <=> 2,5-Dihydroxybenzoate. 3-Hydroxybenzoate + Oxygen + NADH + H+ <=> 2,5-Dihydroxybenzoate + NAD+ + H2O (R02589, EC 1.14.13.24). Catalysed by 3-hydroxybenzoate 6-monooxygenase: ECH74115_3267.
* S-(Hydroxymethyl)glutathione <=> S-Formylglutathione. S-(Hydroxymethyl)glutathione + NAD+ <=> S-Formylglutathione + NADH + H+ (R06983, EC 1.1.1.284). Catalysed by S-(hydroxymethyl)glutathione dehydrogenase / alcohol dehydrogenase: adhC (ECH74115_0431).
* S-Formylglutathione <=> Formate. S-Formylglutathione + H2O <=> Formate + Glutathione (R00527, EC 3.1.2.12). Catalysed by S-formylglutathione hydrolase: fghA2 (ECH74115_0430), fghA1 (ECH74115_3289).
* D-Gluconic acid <=> 6-Phospho-D-gluconate. ATP + D-Gluconic acid <=> ADP + 6-Phospho-D-gluconate (R01737, EC 2.7.1.12). Catalysed by gluconokinase: gntK (ECH74115_4753).
* D-Gluconic acid <=> 2-Keto-D-gluconic acid. D-Gluconic acid + NADP+ <=> 2-Keto-D-gluconic acid + NADPH + H+ (R01739, EC 1.1.1.215). Catalysed by glyoxylate/hydroxypyruvate/2-ketogluconate reductase: tkrA.
* 2-Dehydro-3-deoxy-D-gluconate <=> (4S)-4,6-Dihydroxy-2,5-dioxohexanoate. 2-Dehydro-3-deoxy-D-gluconate + NAD+ <=> (4S)-4,6-Dihydroxy-2,5-dioxohexanoate + NADH + H+ (R01542, EC 1.1.1.127). Catalysed by 2-dehydro-3-deoxy-D-gluconate 5-dehydrogenase: kduD (ECH74115_4111).
* L-Aspartate 4-semialdehyde <=> (2S,4S)-4-Hydroxy-2,3,4,5-tetrahydrodipicolinate. L-Aspartate 4-semialdehyde + Pyruvate <=> (2S,4S)-4-Hydroxy-2,3,4,5-tetrahydrodipicolinate + H2O (R10147, EC 4.3.3.7). Catalysed by 4-hydroxy-tetrahydrodipicolinate synthase: dapA (ECH74115_3700).
* 3-Hydroxypimeloyl-CoA <=> 3-Oxopimeloyl-CoA. 3-Hydroxypimeloyl-CoA + NAD+ <=> 3-Oxopimeloyl-CoA + NADH + H+ (R05305, EC 1.1.1.35). Catalysed by 3-hydroxyacyl-CoA dehydrogenase / enoyl-CoA hydratase / 3-hydroxybutyryl-CoA epimerase: fadJ; 3-hydroxyacyl-CoA dehydrogenase / enoyl-CoA hydratase / 3-hydroxybutyryl-CoA epimerase / enoyl-CoA isomerase: fadB.
* 3-Oxopimeloyl-CoA <=> Glutaryl-CoA. 3-Oxopimeloyl-CoA + CoA <=> Glutaryl-CoA + Acetyl-CoA (R05586, EC 2.3.1.16). Catalysed by acetyl-CoA acyltransferase: fadI, fadA.
* Xanthine <=> Urate. Xanthine + NAD+ + H2O <=> Urate + NADH + H+ (R02103, EC 1.17.1.4). Catalysed by xanthine dehydrogenase molybdenum-binding subunit: xdhA (ECH74115_4156); xanthine dehydrogenase YagR molybdenum-binding subunit: ECH74115_0330; xanthine dehydrogenase YagS FAD-binding subunit: ECH74115_0331; xanthine dehydrogenase FAD-binding subunit: xdhB (ECH74115_4157); xanthine dehydrogenase iron-sulfur-binding subunit: xdhC (ECH74115_4158); xanthine dehydrogenase YagT iron-sulfur-binding subunit: ECH74115_0332.
* 5-Hydroxyisourate <=> 5-Hydroxy-2-oxo-4-ureido-2,5-dihydro-1H-imidazole-5-carboxylate. 5-Hydroxyisourate + H2O <=> 5-Hydroxy-2-oxo-4-ureido-2,5-dihydro-1H-imidazole-5-carboxylate (R06601, EC 3.5.2.17). Catalysed by 5-hydroxyisourate hydrolase: ECH74115_2749.
* Urea <=> HCO3- + Ammonia. Urea + 2 H2O <=> HCO3- + 2 Ammonia (R13420, EC 3.5.1.5). Catalysed by urease subunit alpha: ureC (ECH74115_1323); urease subunit beta: ureB (ECH74115_1322); urease subunit gamma: ureA (ECH74115_1321).
* Ammonia <=> L-Glutamine. ATP + L-Glutamate + Ammonia <=> ADP + Orthophosphate + L-Glutamine (R00253, EC 6.3.1.2). Catalysed by glutamine synthetase: glnA (ECH74115_5316).
* (S)-Ureidoglycolate <=> Oxalureate. (S)-Ureidoglycolate + NAD+ <=> Oxalureate + NADH + H+ (R02935, EC 1.1.1.350). Catalysed by ureidoglycolate dehydrogenase (NAD+): allD (ECH74115_0618).
* (S)-Ureidoglycolate <=> Oxalureate. (S)-Ureidoglycolate + NADP+ <=> Oxalureate + NADPH + H+ (R02936, EC 1.1.1.154). Catalysed by ureidoglycolate dehydrogenase (NAD+): allD.
* Allantoate <=> (S)-Ureidoglycine. Allantoate + H2O <=> (S)-Ureidoglycine + Ammonia + CO2 (R02423, EC 3.5.3.9). Catalysed by allantoate deiminase: allC (ECH74115_0617).
* (S)-Ureidoglycine <=> (S)-Ureidoglycolate. (S)-Ureidoglycine + H2O <=> (S)-Ureidoglycolate + Ammonia (R05554, EC 3.5.3.26). Catalysed by (S)-ureidoglycine aminohydrolase: ECH74115_0616.
* Dimethyl sulfide <=> Dimethyl sulfoxide. Dimethyl sulfide + Menaquinone + H2O <=> Dimethyl sulfoxide + Menaquinol (R09501, EC 1.8.5.3). Catalysed by anaerobic dimethyl sulfoxide reductase subunit A: dmsA (ECH74115_1056); anaerobic dimethyl sulfoxide reductase subunit B: dmsB_1 (ECH74115_1057); anaerobic dimethyl sulfoxide reductase subunit C: dmsC1 (ECH74115_1058).
* 3'-Phosphoadenylyl sulfate <=> Adenylyl sulfate. 3'-Phosphoadenylyl sulfate + H2O <=> Adenylyl sulfate + Orthophosphate (R00508, EC 3.1.3.7). Catalysed by 3'(2'), 5'-bisphosphate nucleotidase: cysQ (ECH74115_5731).
* O-Succinyl-L-homoserine + Hydrogen sulfide <=> L-Homocysteine + Succinate (R01288, EC 2.5.1.48). Catalysed by cystathionine gamma-synthase: metB (ECH74115_5399).
* Thiosulfate <=> Sulfite. Thiosulfate + Cyanide ion <=> Sulfite + Thiocyanate (R01931, EC 2.8.1.1). Catalysed by thiosulfate/3-mercaptopyruvate sulfurtransferase: sseA (ECH74115_3750); thiosulfate sulfurtransferase: glpE (ECH74115_4733); thiosulfate sulfurtransferase: pspE (ECH74115_1950).
* Thiosulfate <=> Hydrogen sulfide. Thiosulfate + Menaquinol <=> Sulfite + Hydrogen sulfide + Menaquinone (R10149, EC 1.8.5.5). Catalysed by thiosulfate reductase cytochrome b subunit: ECH74115_2383.
* Carbamoyl phosphate <=> Ammonia + CO2. ATP + Ammonia + HCO3- <=> ADP + Carbamoyl phosphate + H2O (R00150, EC 2.7.2.2). Catalysed by carbamate kinase: ECH74115_0388, arcC (ECH74115_0622), ECH74115_4164.
* D-Glucose 1-phosphate <=> UDP-glucose. UTP + D-Glucose 1-phosphate <=> Diphosphate + UDP-glucose (R00289, EC 2.7.7.9). Catalysed by UTP--glucose-1-phosphate uridylyltransferase: galU (ECH74115_1721), galF (ECH74115_2975).
* UDP-glucose <=> UDP-glucuronate. UDP-glucose + H2O + 2 NAD+ <=> UDP-glucuronate + 2 NADH + 2 H+ (R00286, EC 1.1.1.22). Catalysed by UDPglucose 6-dehydrogenase: ugd (ECH74115_2961).
* O-Phospho-L-serine <=> L-Serine. O-Phospho-L-serine + H2O <=> L-Serine + Orthophosphate (R00582, EC 3.1.3.3). Catalysed by phosphoserine phosphatase: serB (ECH74115_5902).
* (R)-Lactate <=> Pyruvate. (R)-Lactate + NAD+ <=> Pyruvate + NADH + H+ (R00704, EC 1.1.1.28). Catalysed by D-lactate dehydrogenase (quinone): dld (ECH74115_3259); D-lactate dehydrogenase: idhA (ECH74115_2002).
* Ethanol <=> Acetaldehyde. Ethanol + NADP+ <=> Acetaldehyde + NADPH + H+ (R00746, EC 1.1.1.2). Catalysed by alcohol/geraniol dehydrogenase (NADP+): ECH74115_5786; alcohol dehydrogenase (NADP+): ECH74115_0396.
* Ethanol <=> Acetaldehyde. Ethanol + NAD+ <=> Acetaldehyde + NADH + H+ (R00754, EC 1.1.1.1). Catalysed by S-(hydroxymethyl)glutathione dehydrogenase / alcohol dehydrogenase: adhC; alcohol dehydrogenase: eutG (ECH74115_3674); acetaldehyde dehydrogenase / alcohol dehydrogenase: adhE; alcohol dehydrogenase, propanol-preferring: ECH74115_2090; alcohol dehydrogenase: adhB (ECH74115_4960).
* D-Fructose 1-phosphate <=> Glycerone phosphate. D-Fructose 1-phosphate <=> Glycerone phosphate + D-Glyceraldehyde (R02568, EC 4.1.2.13). Catalysed by fructose-bisphosphate aldolase, class II: fbaA, ECH74115_5597; fructose-bisphosphate aldolase, class I: fbaB.
* D-Glucose 1-phosphate <=> alpha-D-Glucose. D-Glucose 1-phosphate + H2O <=> alpha-D-Glucose + Orthophosphate (R00947, EC 3.1.3.10). Catalysed by glucose-1-phosphatase: agp (ECH74115_1240); glucose-1-phosphatase: yihX (ECH74115_5332).
* alpha-D-Glucose <=> beta-D-Glucose (R01602, EC 5.1.3.3). Catalysed by aldose 1-epimerase: galM (ECH74115_0859), ECH74115_5326.
* beta-D-Glucose <=> beta-D-Glucose 6-phosphate. ATP + beta-D-Glucose <=> ADP + beta-D-Glucose 6-phosphate (R01600, EC 2.7.1.2). Catalysed by glucokinase: glk (ECH74115_3620).
* alpha-D-Glucose <=> alpha-D-Glucose 6-phosphate. ATP + alpha-D-Glucose <=> ADP + alpha-D-Glucose 6-phosphate (R01786, EC 2.7.1.2). Catalysed by glucokinase: glk.
* D-Glucose 1-phosphate <=> alpha-D-Glucose 6-phosphate (R00959, EC 5.4.2.2). Catalysed by phosphoglucomutase: pgm (ECH74115_0783).
* Butanal <=> Butanoyl-CoA. Butanal + CoA + NAD+ <=> Butanoyl-CoA + NADH + H+ (R01172, EC 1.2.1.10). Catalysed by acetaldehyde dehydrogenase / alcohol dehydrogenase: adhE; acetaldehyde dehydrogenase: mhpF.
* Benzoyl phosphate <=> Benzoate. Benzoyl phosphate + H2O <=> Benzoate + Orthophosphate (R01421, EC 3.6.1.7). Catalysed by acylphosphatase: ECH74115_1134.
* D-Glucuronate <=> D-Fructuronate (R01482, EC 5.3.1.12). Catalysed by glucuronate isomerase: uxaC.
* Pyridoxine <=> Pyridoxal. Pyridoxine + NADP+ <=> Pyridoxal + NADPH + H+ (R01708, EC 1.1.1.65). Catalysed by pyridoxine 4-dehydrogenase: ECH74115_2008.
* Pyridoxamine <=> Pyridoxal. Pyridoxamine + H2O + Oxygen <=> Pyridoxal + Ammonia + Hydrogen peroxide (R01710, EC 1.4.3.5). Catalysed by pyridoxamine 5'-phosphate oxidase: pdxH (ECH74115_2350).
* Pyridoxine <=> Pyridoxal. Pyridoxine + Oxygen <=> Pyridoxal + Hydrogen peroxide (R01711, EC 1.4.3.5). Catalysed by pyridoxamine 5'-phosphate oxidase: pdxH.
* L-Homoserine <=> O-Phospho-L-homoserine. ATP + L-Homoserine <=> ADP + O-Phospho-L-homoserine (R01771, EC 2.7.1.39). Catalysed by homoserine kinase: thrB (ECH74115_0004).
* O-Phospho-L-homoserine <=> L-Threonine. O-Phospho-L-homoserine + H2O <=> L-Threonine + Orthophosphate (R01466, EC 4.2.3.1). Catalysed by threonine synthase: thrC (ECH74115_0005).
* L-Threonine <=> Glycine. L-Threonine <=> Glycine + Acetaldehyde (R00751, EC 4.1.2.48). Catalysed by threonine aldolase: ltaE (ECH74115_1031).
* L-Homoserine <=> L-Aspartate 4-semialdehyde. L-Homoserine + NAD+ <=> L-Aspartate 4-semialdehyde + NADH + H+ (R01773, EC 1.1.1.3). Catalysed by bifunctional aspartokinase / homoserine dehydrogenase 1: thrA; bifunctional aspartokinase / homoserine dehydrogenase 2: metL.
* L-Homoserine <=> L-Aspartate 4-semialdehyde. L-Homoserine + NADP+ <=> L-Aspartate 4-semialdehyde + NADPH + H+ (R01775, EC 1.1.1.3). Catalysed by bifunctional aspartokinase / homoserine dehydrogenase 1: thrA; bifunctional aspartokinase / homoserine dehydrogenase 2: metL.
* L-Homoserine <=> O-Succinyl-L-homoserine. Succinyl-CoA + L-Homoserine <=> CoA + O-Succinyl-L-homoserine (R01777, EC 2.3.1.46). Catalysed by homoserine O-succinyltransferase/O-acetyltransferase: metA (ECH74115_5483).
* Pectin <=> Pectate. Pectin + n H2O <=> n Methanol + Pectate (R02362, EC 3.1.1.11). Catalysed by pectinesterase: ECH74115_0876.
* L-Rhamnose <=> L-Rhamnulose (R02437, EC 5.3.1.14). Catalysed by L-rhamnose isomerase: rhaA (ECH74115_5355).
* L-Rhamnulose <=> L-Rhamnulose 1-phosphate. ATP + L-Rhamnulose <=> ADP + L-Rhamnulose 1-phosphate (R03014, EC 2.7.1.5). Catalysed by rhamnulokinase: rhaB (ECH74115_5356).
* L-Rhamnulose 1-phosphate <=> (S)-Lactaldehyde + Glycerone phosphate. L-Rhamnulose 1-phosphate <=> Glycerone phosphate + (S)-Lactaldehyde (R02263, EC 4.1.2.19). Catalysed by rhamnulose-1-phosphate aldolase: rhaD (ECH74115_5354).
* (S)-Lactaldehyde <=> (S)-Lactate. (S)-Lactaldehyde + NAD+ + H2O <=> (S)-Lactate + NADH + H+ (R01446, EC 1.2.1.22). Catalysed by lactaldehyde dehydrogenase / glycolaldehyde dehydrogenase: aldA.
* L-Rhamnonate <=> 2-Dehydro-3-deoxy-L-rhamnonate. L-Rhamnonate <=> 2-Dehydro-3-deoxy-L-rhamnonate + H2O (R03774, EC 4.2.1.90). Catalysed by L-rhamnonate dehydratase: ECH74115_3388.
* D-Mannonate <=> D-Fructuronate. D-Mannonate + NAD+ <=> D-Fructuronate + NADH + H+ (R02454, EC 1.1.1.57). Catalysed by fructuronate reductase: ECH74115_2158, uxuB (ECH74115_5829).
* Trimethylamine N-oxide <=> Trimethylamine. Trimethylamine + 2 Ferricytochrome c + H2O <=> Trimethylamine N-oxide + 2 Ferrocytochrome c + 2 H+ (R02560, EC 1.7.2.3). Catalysed by trimethylamine-N-oxide reductase (cytochrome c): torA (ECH74115_1233); trimethylamine-N-oxide reductase (cytochrome c): torZ (ECH74115_2608).
* N-Succinyl-LL-2,6-diaminoheptanedioate <=> LL-2,6-Diaminoheptanedioate. N-Succinyl-LL-2,6-diaminoheptanedioate + H2O <=> Succinate + LL-2,6-Diaminoheptanedioate (R02734, EC 3.5.1.18). Catalysed by succinyl-diaminopimelate desuccinylase: dapE (ECH74115_3693).
* LL-2,6-Diaminoheptanedioate <=> meso-2,6-Diaminoheptanedioate (R02735, EC 5.1.1.7). Catalysed by diaminopimelate epimerase: dapF (ECH74115_5248).
* meso-2,6-Diaminoheptanedioate <=> L-Lysine. meso-2,6-Diaminoheptanedioate <=> L-Lysine + CO2 (R00451, EC 4.1.1.20). Catalysed by diaminopimelate decarboxylase: lysA (ECH74115_4107).
* Oxamate + Carbamoyl phosphate <=> Oxalureate. Carbamoyl phosphate + Oxamate <=> Orthophosphate + Oxalureate (R02937, EC 2.1.3.5). Catalysed by oxamate carbamoyltransferase subunit AllF: ECH74115_0619.
* L-Fucose <=> L-Fuculose (R03163, EC 5.3.1.25, 5.3.1.3). Catalysed by L-fucose/D-arabinose isomerase: fucI (ECH74115_4066).
* L-Fuculose <=> L-Fuculose 1-phosphate. ATP + L-Fuculose <=> ADP + L-Fuculose 1-phosphate (R03241, EC 2.7.1.51). Catalysed by L-fuculokinase: fucK (ECH74115_4067).
* L-Fuculose 1-phosphate <=> (S)-Lactaldehyde + Glycerone phosphate. L-Fuculose 1-phosphate <=> Glycerone phosphate + (S)-Lactaldehyde (R02262, EC 4.1.2.17). Catalysed by L-fuculose-phosphate aldolase: fucA (ECH74115_4064).
* D-Fructose <=> D-Fructose 1-phosphate. Protein N(pi)-phospho-L-histidine + D-Fructose <=> Protein histidine + D-Fructose 1-phosphate (R03232, EC 2.7.1.202). Catalysed by fructose PTS system EIIA component: fruB (ECH74115_3305); fructose PTS system EIIB component: fruA (ECH74115_3303).
* Geraniol <=> Geranial. Geraniol + NADP+ <=> Geranial + NADPH + H+ (R03581, EC 1.1.1.183). Catalysed by alcohol/geraniol dehydrogenase (NADP+): ECH74115_5786.
* 7-Methyl-3-oxo-6-octenoyl-CoA <=> 5-Methylhex-4-enoyl-CoA + Acetyl-CoA. 7-Methyl-3-oxo-6-octenoyl-CoA + CoA <=> 5-Methylhex-4-enoyl-CoA + Acetyl-CoA (R08091, EC 2.3.1.16). Catalysed by acetyl-CoA acyltransferase: fadI, fadA.
* (2E)-5-Methylhexa-2,4-dienoyl-CoA <=> 3-Hydroxy-5-methylhex-4-enoyl-CoA. (2E)-5-Methylhexa-2,4-dienoyl-CoA + H2O <=> 3-Hydroxy-5-methylhex-4-enoyl-CoA (R08093, EC 4.2.1.17). Catalysed by 3-hydroxyacyl-CoA dehydrogenase / enoyl-CoA hydratase / 3-hydroxybutyryl-CoA epimerase: fadJ; 3-hydroxyacyl-CoA dehydrogenase / enoyl-CoA hydratase / 3-hydroxybutyryl-CoA epimerase / enoyl-CoA isomerase: fadB.
* 3-Hydroxy-5-methylhex-4-enoyl-CoA <=> 5-Methyl-3-oxo-4-hexenoyl-CoA. 3-Hydroxy-5-methylhex-4-enoyl-CoA + NAD+ <=> 5-Methyl-3-oxo-4-hexenoyl-CoA + NADH + H+ (R08094, EC 1.1.1.35). Catalysed by 3-hydroxyacyl-CoA dehydrogenase / enoyl-CoA hydratase / 3-hydroxybutyryl-CoA epimerase: fadJ; 3-hydroxyacyl-CoA dehydrogenase / enoyl-CoA hydratase / 3-hydroxybutyryl-CoA epimerase / enoyl-CoA isomerase: fadB.
* 5-Methyl-3-oxo-4-hexenoyl-CoA <=> 3-Methylcrotonyl-CoA. 5-Methyl-3-oxo-4-hexenoyl-CoA + CoA <=> 3-Methylcrotonyl-CoA + Acetyl-CoA (R08095, EC 2.3.1.16). Catalysed by acetyl-CoA acyltransferase: fadI, fadA.
* O-Phospho-L-serine <=> 3-Phosphonooxypyruvate. O-Phospho-L-serine + 2-Oxoglutarate <=> 3-Phosphonooxypyruvate + L-Glutamate (R04173, EC 2.6.1.52). Catalysed by phosphoserine aminotransferase: serC (ECH74115_1068).
* 2,3,4,5-Tetrahydrodipicolinate <=> (2S,4S)-4-Hydroxy-2,3,4,5-tetrahydrodipicolinate. 2,3,4,5-Tetrahydrodipicolinate + NAD+ + H2O <=> (2S,4S)-4-Hydroxy-2,3,4,5-tetrahydrodipicolinate + NADH + H+ (R04198, EC 1.17.1.8). Catalysed by 4-hydroxy-tetrahydrodipicolinate reductase: dapB (ECH74115_0033).
* 2,3,4,5-Tetrahydrodipicolinate <=> (2S,4S)-4-Hydroxy-2,3,4,5-tetrahydrodipicolinate. 2,3,4,5-Tetrahydrodipicolinate + NADP+ + H2O <=> (2S,4S)-4-Hydroxy-2,3,4,5-tetrahydrodipicolinate + NADPH + H+ (R04199, EC 1.17.1.8). Catalysed by 4-hydroxy-tetrahydrodipicolinate reductase: dapB.
* Protoanemonin <=> cis-Acetylacrylate. Protoanemonin + H2O <=> cis-Acetylacrylate (R05510, EC 3.1.1.45). Catalysed by carboxymethylenebutenolidase: ECH74115_4312, ECH74115_5271.
* 2,3,4,5-Tetrahydrodipicolinate <=> N-Succinyl-2-L-amino-6-oxoheptanedioate. Succinyl-CoA + 2,3,4,5-Tetrahydrodipicolinate + H2O <=> CoA + N-Succinyl-2-L-amino-6-oxoheptanedioate (R04365, EC 2.3.1.117). Catalysed by 2,3,4,5-tetrahydropyridine-2,6-dicarboxylate N-succinyltransferase: dapD (ECH74115_0174).
* N-Succinyl-LL-2,6-diaminoheptanedioate <=> N-Succinyl-2-L-amino-6-oxoheptanedioate. N-Succinyl-LL-2,6-diaminoheptanedioate + 2-Oxoglutarate <=> N-Succinyl-2-L-amino-6-oxoheptanedioate + L-Glutamate (R04475, EC 2.6.1.17). Catalysed by acetylornithine/N-succinyldiaminopimelate aminotransferase: argD (ECH74115_4669).
* cis-4-Carboxymethylenebut-2-en-4-olide <=> 2-Maleylacetate. cis-4-Carboxymethylenebut-2-en-4-olide + H2O <=> 2-Maleylacetate (R03893, EC 3.1.1.45). Catalysed by carboxymethylenebutenolidase: ECH74115_4312, ECH74115_5271.
* trans-3-Chloro-2-propene-1-ol <=> trans-3-Chloroallyl aldehyde. trans-3-Chloro-2-propene-1-ol + NAD+ <=> trans-3-Chloroallyl aldehyde + NADH + H+ (R05233, EC 1.1.1.1). Catalysed by S-(hydroxymethyl)glutathione dehydrogenase / alcohol dehydrogenase: adhC; acetaldehyde dehydrogenase / alcohol dehydrogenase: adhE; alcohol dehydrogenase, propanol-preferring: ECH74115_2090; alcohol dehydrogenase: adhB.
* cis-3-Chloro-2-propene-1-ol <=> cis-3-Chloroallyl aldehyde. cis-3-Chloro-2-propene-1-ol + NAD+ <=> cis-3-Chloroallyl aldehyde + NADH + H+ (R05234, EC 1.1.1.1). Catalysed by S-(hydroxymethyl)glutathione dehydrogenase / alcohol dehydrogenase: adhC; acetaldehyde dehydrogenase / alcohol dehydrogenase: adhE; alcohol dehydrogenase, propanol-preferring: ECH74115_2090; alcohol dehydrogenase: adhB.
* Benzoylacetyl-CoA <=> Benzoyl-CoA. Benzoylacetyl-CoA + CoA <=> Benzoyl-CoA + Acetyl-CoA (R05506, EC 2.3.1.16). Catalysed by acetyl-CoA acyltransferase: fadI, fadA.
* 3-(2,3-Dihydroxyphenyl)propanoate <=> 2-Hydroxy-6-oxonona-2,4-diene-1,9-dioate. 3-(2,3-Dihydroxyphenyl)propanoate + Oxygen <=> 2-Hydroxy-6-oxonona-2,4-diene-1,9-dioate (R04376, EC 1.13.11.16). Catalysed by 2,3-dihydroxyphenylpropionate 1,2-dioxygenase: mhpB.
* 3-(3-Hydroxyphenyl)propanoic acid <=> 3-(2,3-Dihydroxyphenyl)propanoate. 3-(3-Hydroxyphenyl)propanoic acid + Oxygen + NADH + H+ <=> 3-(2,3-Dihydroxyphenyl)propanoate + H2O + NAD+ (R06786, EC 1.14.13.127). Catalysed by 3-(3-hydroxy-phenyl)propionate hydroxylase: mhpA.
* Phenylpropanoate <=> cis-3-(Carboxy-ethyl)-3,5-cyclo-hexadiene-1,2-diol. Phenylpropanoate + Oxygen + NADH + H+ <=> cis-3-(Carboxy-ethyl)-3,5-cyclo-hexadiene-1,2-diol + NAD+ (R06782, EC 1.14.12.19). Catalysed by 3-phenylpropionate/trans-cinnamate dioxygenase ferredoxin reductase component: hcaD; 3-phenylpropionate/trans-cinnamate dioxygenase subunit beta: hcaF; 3-phenylpropionate/trans-cinnamate dioxygenase ferredoxin component: hcaC.
* cis-3-(Carboxy-ethyl)-3,5-cyclo-hexadiene-1,2-diol <=> 3-(2,3-Dihydroxyphenyl)propanoate. cis-3-(Carboxy-ethyl)-3,5-cyclo-hexadiene-1,2-diol + NAD+ <=> 3-(2,3-Dihydroxyphenyl)propanoate + NADH + H+ (R06784, EC 1.3.1.87). Catalysed by 2,3-dihydroxy-2,3-dihydrophenylpropionate dehydrogenase: hcaB.
* cis-2-Chloro-4-carboxymethylenebut-2-en-1,4-olide <=> 2-Chloromaleylacetate. cis-2-Chloro-4-carboxymethylenebut-2-en-1,4-olide + H2O <=> 2-Chloromaleylacetate (R05511, EC 3.1.1.45). Catalysed by carboxymethylenebutenolidase: ECH74115_4312, ECH74115_5271.
* trans-4-Carboxymethylenebut-2-en-4-olide <=> 2-Maleylacetate. trans-4-Carboxymethylenebut-2-en-4-olide + H2O <=> 2-Maleylacetate (R06838, EC 3.1.1.45). Catalysed by carboxymethylenebutenolidase: ECH74115_4312, ECH74115_5271.
* D-Mannonate <=> 2-Dehydro-3-deoxy-D-gluconate. D-Mannonate <=> 2-Dehydro-3-deoxy-D-gluconate + H2O (R05606, EC 4.2.1.8). Catalysed by mannonate dehydratase: uxuA (ECH74115_5828).
* 2,5-Dichloro-carboxymethylenebut-2-en-4-olide <=> 2,5-Dichloro-4-oxohex-2-enedioate. 2,5-Dichloro-carboxymethylenebut-2-en-4-olide + H2O <=> 2,5-Dichloro-4-oxohex-2-enedioate (R06835, EC 3.1.1.45). Catalysed by carboxymethylenebutenolidase: ECH74115_4312, ECH74115_5271.
* 1-Hydroxymethylnaphthalene <=> 1-Naphthaldehyde. 1-Hydroxymethylnaphthalene + NAD+ <=> 1-Naphthaldehyde + NADH + H+ (R06917, EC 1.1.1.1). Catalysed by S-(hydroxymethyl)glutathione dehydrogenase / alcohol dehydrogenase: adhC; acetaldehyde dehydrogenase / alcohol dehydrogenase: adhE; alcohol dehydrogenase, propanol-preferring: ECH74115_2090; alcohol dehydrogenase: adhB.
* (2-Naphthyl)methanol <=> 2-Naphthaldehyde. (2-Naphthyl)methanol + NAD+ <=> 2-Naphthaldehyde + NADH + H+ (R06927, EC 1.1.1.1). Catalysed by S-(hydroxymethyl)glutathione dehydrogenase / alcohol dehydrogenase: adhC; acetaldehyde dehydrogenase / alcohol dehydrogenase: adhE; alcohol dehydrogenase, propanol-preferring: ECH74115_2090; alcohol dehydrogenase: adhB.
* 3-Hydroxy-5-oxohexanoate <=> 3-Hydroxy-5-oxohexanoyl-CoA. 3-Hydroxy-5-oxohexanoate + Acetyl-CoA <=> 3-Hydroxy-5-oxohexanoyl-CoA + Acetate (R07832, EC 2.8.3.8). Catalysed by acetate CoA-transferase: pct (ECH74115_2410).
* Trinitrotoluene <=> 4-Hydroxylamino-2,6-dinitrotoluene. Trinitrotoluene + 2 NADPH + 2 H+ <=> 4-Hydroxylamino-2,6-dinitrotoluene + 2 NADP+ + H2O (R08014, EC 1.-.-.-). Catalysed by nitroreductase: nfsA (ECH74115_1005); nitroreductase / dihydropteridine reductase: nfnB (ECH74115_0659); N-ethylmaleimide reductase: nemA (ECH74115_2362).
* 2,4-Diamino-6-nitrotoluene <=> 2,4-Diamino-6-hydroxylaminotoluene (R08034, EC 1.12.99.6). Catalysed by hydrogenase large subunit: hyaB (ECH74115_1209), hybC (ECH74115_4306); hydrogenase small subunit: hyaA (ECH74115_1208), hybO (ECH74115_4309).
* Trinitrotoluene <=> 4-Hydroxylamino-2,6-dinitrotoluene. Trinitrotoluene + 2 NADH + 2 H+ <=> 4-Hydroxylamino-2,6-dinitrotoluene + 2 NAD+ + H2O (R08017, EC 1.-.-.-). Catalysed by nitroreductase: nfsA; nitroreductase / dihydropteridine reductase: nfnB; N-ethylmaleimide reductase: nemA.
* Trinitrotoluene <=> 2-Hydroxylamino-4,6-dinitrotoluene. Trinitrotoluene + 2 NADH + 2 H+ <=> 2-Hydroxylamino-4,6-dinitrotoluene + 2 NAD+ + H2O (R08042, EC 1.-.-.-). Catalysed by nitroreductase: nfsA; nitroreductase / dihydropteridine reductase: nfnB; N-ethylmaleimide reductase: nemA.
* Nerol <=> cis-Citral. Nerol + NADP+ <=> cis-Citral + NADPH + H+ (R08083, EC 1.1.1.183). Catalysed by alcohol/geraniol dehydrogenase (NADP+): ECH74115_5786.
* 5-Fluoromuconolactone <=> 2-Maleylacetate. 5-Fluoromuconolactone + H2O <=> 2-Maleylacetate + Hydrofluoric acid (R08120, EC 3.1.1.45). Catalysed by carboxymethylenebutenolidase: ECH74115_4312, ECH74115_5271.
* 4-Fluoromuconolactone <=> 2-Maleylacetate. 4-Fluoromuconolactone + H2O <=> 2-Maleylacetate + Hydrofluoric acid (R08121, EC 3.1.1.45). Catalysed by carboxymethylenebutenolidase: ECH74115_4312, ECH74115_5271.
* 2,3,5-Trichlorodienelactone <=> 2,3,5-Trichloromaleylacetate. 2,3,5-Trichlorodienelactone + H2O <=> 2,3,5-Trichloromaleylacetate (R09136, EC 3.1.1.45). Catalysed by carboxymethylenebutenolidase: ECH74115_4312, ECH74115_5271.
* 3-Chloro-2-methyldienelactone <=> 3-Chloro-2-methylmaleylacetate. 3-Chloro-2-methyldienelactone + H2O <=> 3-Chloro-2-methylmaleylacetate (R09220, EC 3.1.1.45). Catalysed by carboxymethylenebutenolidase: ECH74115_4312, ECH74115_5271.
* 2-Chloro-5-methyl-cis-dienelactone <=> 2-Chloro-5-methylmaleylacetate. 2-Chloro-5-methyl-cis-dienelactone + H2O <=> 2-Chloro-5-methylmaleylacetate (R09222, EC 3.1.1.45). Catalysed by carboxymethylenebutenolidase: ECH74115_4312, ECH74115_5271.
* (R)-Lactate <=> Methylglyoxal. (R)-Lactate <=> Methylglyoxal + H2O (R09796, EC 4.2.1.130). Catalysed by D-lactate dehydratase / protein deglycase: hchA (ECH74115_2746).
* Methanesulfonic acid <=> Sulfite. Methanesulfonic acid + Reduced FMN + Oxygen <=> FMN + Sulfite + H2O + Formaldehyde (R10206, EC 1.14.14.34, 1.14.14.5). Catalysed by FMN reductase: ECH74115_1099; alkanesulfonate monooxygenase: ssuD (ECH74115_1097).
* 3,24-Dioxocholest-4-en-26-oyl-CoA <=> 3-Oxochol-4-en-24-oyl-CoA. 3,24-Dioxocholest-4-en-26-oyl-CoA + CoA <=> 3-Oxochol-4-en-24-oyl-CoA + Propanoyl-CoA (R13467, EC 2.3.1.16). Catalysed by acetyl-CoA acyltransferase: fadI, fadA.
* 3,22-Dioxochol-4-en-24-oyl-CoA <=> 3-Oxopregnene-20-carboxyl-CoA. 3,22-Dioxochol-4-en-24-oyl-CoA + CoA <=> 3-Oxopregnene-20-carboxyl-CoA + Acetyl-CoA (R13471, EC 2.3.1.16). Catalysed by acetyl-CoA acyltransferase: fadI, fadA.
* 3-[(3aS,4S,5R,7aS)-5-Hydroxy-7a-methyl-1-oxooctahydro-1H-inden-4-yl]-3-oxopropanoyl-CoA <=> (3aS,4S,5R,7aS)-5-Hydroxy-7a-methyl-1-oxooctahydro-1H-indene-4-carboxyl-CoA + Acetyl-CoA. 3-[(3aS,4S,5R,7aS)-5-Hydroxy-7a-methyl-1-oxooctahydro-1H-inden-4-yl]-3-oxopropanoyl-CoA + CoA <=> (3aS,4S,5R,7aS)-5-Hydroxy-7a-methyl-1-oxooctahydro-1H-indene-4-carboxyl-CoA + Acetyl-CoA (R13479, EC 2.3.1.16). Catalysed by acetyl-CoA acyltransferase: fadI, fadA.
* 9-Carboxy-6-methyl-3,7-dioxononanoyl-CoA <=> 7-Carboxy-4-methyl-5-oxoheptanoyl-CoA. 9-Carboxy-6-methyl-3,7-dioxononanoyl-CoA + CoA <=> 7-Carboxy-4-methyl-5-oxoheptanoyl-CoA + Acetyl-CoA (R13483, EC 2.3.1.16). Catalysed by acetyl-CoA acyltransferase: fadI, fadA.

[Other genes on the map]
* kduI (ECH74115_4112): 4-deoxy-L-threo-5-hexosulose-uronate ketol-isomerase [K01815; EC 5.3.1.17]
* fucU (ECH74115_4068): fucose operon protein FucU [K02431; EC 5.1.3.29]
* torC (ECH74115_1232): cytochrome c-type protein torC [K03532]
* torD (ECH74115_1234): chaperone protein TorD [K03533]
* fdx (ECH74115_3756): ferredoxin, 2Fe-2S type, ISC system [K04755]
* torY (ECH74115_2609): trimethylamine N-oxide reductase III, c-type cytochrome subunit TorY [K07821]

This pathway is Microbial metabolism in diverse environments - Escherichia coli O157:H7 EC4115 (EHEC).
KEGG pathway ecf01120

[Modules complete in this genome]
* Pentose phosphate pathway (Pentose phosphate cycle) (M00004)
* Pentose phosphate pathway, oxidative phase, glucose-6P => ribulose-5P (M00006)
* Pentose phosphate pathway, non-oxidative phase, fructose-6P => ribose-5P (M00007)
* Entner-Doudoroff pathway, glucose-6P => glyceraldehyde-3P + pyruvate (M00008)
* Assimilatory sulfate reduction, sulfate => H2S (M00176)
* Trans-cinnamate degradation, trans-cinnamate => acetyl-CoA (M00545)
* Ascorbate degradation, ascorbate => D-xylulose-5P (M00550)
* Dissimilatory nitrate reduction, nitrate => ammonia (M00530)
* Galacturonate degradation, bacteria, galacturonate => pyruvate + glyceraldehyde-3P (M00631)
* Phosphate acetyltransferase-acetate kinase pathway, acetyl-CoA => acetate (M00579)
* CAM (Crassulacean acid metabolism), dark (M00168)
* Lysine degradation, bacteria, L-lysine => succinate (M00956)
* Methylcitrate cycle (M00982)
